One subsystem of 29385.324 (emmamglass/PATHGENN), a genome-scale metabolic model of Staphylococcus saprophyticus: 20 reactions and 8 genes.
The model file names no subsystems; reactions are grouped by the subsystem or pathway that their identifiers have in BiGG, VMH, KEGG or MetaCyc, so a group may be only a fragment of its pathway.
Identifiers like barn:D1092_04915 are KEGG genes, often of other species, which seem to stand in for this genome's matching genes.

1. Trichloroethanol:NAD+ oxidoreductase, EC 1.1.1.1
   Chloral hydrate + NADH + H+ <=> Trichloroethanol + H2O + NAD  (cytosol)
   Genes: barn:D1092_04915 or ssp:SSP1623 or efa:EF0111 or ene:ENT_01630 or reh:H16_B1699 or sca:SCA_2372

2. glutathione-S-transferase, EC 2.5.1.18
   2,3-Epoxyaflatoxin B1 + GSH <=> Aflatoxin B1exo-8,9-epoxide-GSH  (cytosol)
   Genes: sar:SAR0971 or abs:AZOBR_p1130155

3. 1,1-Dichloroethylene-Epoxide:Glutathione S-(Chloroepoxyethyl)Transferase [2-(S-Glutathionyl)Acetyl-Chloride-Forming], EC 2.5.1.18
   2,2-Dichlorooxirane + GSH <=> 2-(S-Glutathionyl)acetyl chloride + Cl- + H+  (cytosol)
   Genes: sar:SAR0971 or abs:AZOBR_p1130155

4. Trichloroethene:Glutathione S-(1,2-Dichlorovinyl)Transferase, EC 2.5.1.18
   TCE + GSH <=> DCVG + H+ + Cl-  (cytosol)
   Genes: sar:SAR0971 or abs:AZOBR_p1130155

5. 2-(S-Glutathionyl)Acetyl-Chloride:Glutathione 2-(S-Glutathionyl)Acetyltransferase, EC 2.5.1.18
   GSH + 2-(S-Glutathionyl)acetyl chloride <=> 2-(S-Glutathionyl)acetyl glutathione + H+ + Cl-  (cytosol)
   Genes: sar:SAR0971 or abs:AZOBR_p1130155

6. Chloroacetyl-Chloride:Glutathione S-Chloroacetyltransferase, EC 2.5.1.18
   Chloroacetyl chloride + GSH <=> S-(2-Chloroacetyl)glutathione + H+ + Cl-  (cytosol)
   Genes: sar:SAR0971 or abs:AZOBR_p1130155

7. 1-Nitro-5-Hydroxy-6-Glutathionyl-5,6-Dihydronaphthalene Glutathione-Lyase (Epoxide-Forming), EC 2.5.1.18
   1-Nitronaphthalene-5,6-oxide + GSH <=> 1-Nitro-5-hydroxy-6-glutathionyl-5,6-dihydronaphthalene  (cytosol)
   Genes: sar:SAR0971 or abs:AZOBR_p1130155

8. 1-Nitro-7-Hydroxy-8-Glutathionyl-7,8-Dihydronaphthalene Glutathione-Lyase (Epoxide-Forming), EC 2.5.1.18
   1-Nitronaphthalene-7,8-oxide + GSH <=> 1-Nitro-7-hydroxy-8-glutathionyl-7,8-dihydronaphthalene  (cytosol)
   Genes: sar:SAR0971 or abs:AZOBR_p1130155

9. 2,3-Dihydro-2-S-Glutathionyl-3-Hydroxy Bromobenzene Glutathione-Lyase (Epoxide-Forming), EC 2.5.1.18
   Bromobenzene-2,3-oxide + GSH <=> 2,3-Dihydro-2-S-glutathionyl-3-hydroxy bromobenzene  (cytosol)
   Genes: sar:SAR0971 or abs:AZOBR_p1130155

10. 7,8-dihydro-7-hydroxy-8-S-glutathionyl-benzo[a]pyrene hydrolase, EC 2.5.1.18
   Benzo[a]pyrene-cis-7,8-dihydrodiol + GSH <=> 7,8-Dihydro-7-hydroxy-8-S-glutathionyl-benzo[a]pyrene + H2O  (cytosol)
   Genes: sar:SAR0971 or abs:AZOBR_p1130155

11. (1S)-Hydroxy-(2S)-Glutathionyl-1,2-Dihydronaphthalene Glutathione-Lyase (Epoxide-Forming), EC 2.5.1.18
   (1S,2R)-Naphthalene epoxide + GSH <=> (1S)-Hydroxy-(2S)-glutathionyl-1,2-dihydronaphthalene  (cytosol)
   Genes: sar:SAR0971 or abs:AZOBR_p1130155

12. S-(2,2-Dichloro-1-Hydroxy)Ethyl-Glutathione 2,2-Dichloroacetaldehyde-Lyase (Glutathione-Forming), EC 2.5.1.18
   2,2-Dichloroacetaldehyde + GSH <=> S-(2,2-Dichloro-1-hydroxy)ethyl glutathione  (cytosol)
   Genes: sar:SAR0971 or abs:AZOBR_p1130155

13. 4,5-Dihydro-4-Hydroxy-5-S-Glutathionyl-Benzo[A]Pyrene Glutathione-Lyase (Epoxide-Forming), EC 2.5.1.18
   Benzo[a]pyrene-4,5-oxide + GSH <=> 4,5-Dihydro-4-hydroxy-5-S-glutathionyl-benzo[a]pyrene  (cytosol)
   Genes: sar:SAR0971 or abs:AZOBR_p1130155

14. 2-Bromoacetaldehyde:Glutathione S-(Formylmethyl)Transferase, EC 2.5.1.18
   2-Bromoacetaldehyde + GSH <=> HBr + S-(Formylmethyl)glutathione + H+  (cytosol)
   Genes: sar:SAR0971 or abs:AZOBR_p1130155

15. 1,2-Dibromoethane:Glutathione Ethylenetransferase, EC 2.5.1.18
   1,2-Dibromoethane + GSH <=> Glutathione episulfonium ion + H+ + 2 HBr  (cytosol)
   Genes: sar:SAR0971 or abs:AZOBR_p1130155

16. (1R)-Glutathionyl-(2R)-Hydroxy-1,2-Dihydronaphthalene Glutathione-Lyase (Epoxide-Forming), EC 2.5.1.18
   GSH + (1S,2R)-Naphthalene epoxide <=> (1R)-Glutathionyl-(2R)-hydroxy-1,2-dihydronaphthalene  (cytosol)
   Genes: sar:SAR0971 or abs:AZOBR_p1130155

17. 3,4-Dihydro-3-Hydroxy-4-S-Glutathionyl Bromobenzene Glutathione-Lyase (Epoxide-Forming), EC 2.5.1.18
   Bromobenzene-3,4-oxide + GSH <=> 3,4-Dihydro-3-hydroxy-4-S-glutathionyl bromobenzene  (cytosol)
   Genes: sar:SAR0971 or abs:AZOBR_p1130155

18. 1-Nitro-5-Glutathionyl-6-Hydroxy-5,6-Dihydronaphthalene Glutathione-Lyase (Epoxide-Forming), EC 2.5.1.18
   GSH + 1-Nitronaphthalene-5,6-oxide <=> 1-Nitro-5-glutathionyl-6-hydroxy-5,6-dihydronaphthalene  (cytosol)
   Genes: sar:SAR0971 or abs:AZOBR_p1130155

19. (1R)-Hydroxy-(2R)-Glutathionyl-1,2-Dihydronaphthalene Glutathione-Lyase (Epoxide-Forming), EC 2.5.1.18
   (1R,2S)-Naphthalene epoxide + GSH <=> (1R)-Hydroxy-(2R)-glutathionyl-1,2-dihydronaphthalene  (cytosol)
   Genes: sar:SAR0971 or abs:AZOBR_p1130155

20. 1-Nitro-7-Glutathionyl-8-Hydroxy-7,8-Dihydronaphthalene Glutathione-Lyase (Epoxide-Forming), EC 2.5.1.18
   GSH + 1-Nitronaphthalene-7,8-oxide <=> 1-Nitro-7-glutathionyl-8-hydroxy-7,8-dihydronaphthalene  (cytosol)
   Genes: sar:SAR0971 or abs:AZOBR_p1130155

Subsystem: Metabolism of xenobiotics by cytochrome P450